Pathway: Metabolic pathways - Emiliania huxleyi (part 9 of 9)
KEGG pathway ehx01100
Organism: Emiliania huxleyi (Eukaryotes > Protists > other Eukaryota > Haptophyta)
Genes are placed on KEGG's reference pathway by orthology. The organism may not use every step.

## Further reactions
- Linoleate <=> Phosphatidylcholine. Phosphatidylcholine + H2O <=> 1-Acyl-sn-glycero-3-phosphocholine + Linoleate (R07064, EC 3.1.1.4). Catalysed by TAG lipase / steryl ester hydrolase / phospholipase A2 / LPA acyltransferase: EMIHUDRAFT_247888, EMIHUDRAFT_450947, EMIHUDRAFT_459761, EMIHUDRAFT_470219.
- Glutaminyl-tRNA <=> L-Glutamine. ATP + L-Glutamine + tRNA(Gln) <=> AMP + Diphosphate + Glutaminyl-tRNA (R03652, EC 6.1.1.18). Catalysed by glutaminyl-tRNA synthetase: EMIHUDRAFT_240419, EMIHUDRAFT_414809.
- 5,6-Dihydroxyindole <=> Indole-5,6-quinone. 2 5,6-Dihydroxyindole + Oxygen <=> 2 Indole-5,6-quinone + 2 H2O (R04884, EC 1.14.18.1). Catalysed by tyrosinase: EMIHUDRAFT_435727, EMIHUDRAFT_441312.
- Aminoacetone <=> Methylglyoxal. Aminoacetone + H2O + Oxygen <=> Methylglyoxal + Ammonia + Hydrogen peroxide (R02529, EC 1.4.3.21, 1.4.3.4). Catalysed by monoamine oxidase: EMIHUDRAFT_244346; primary-amine oxidase: EMIHUDRAFT_205572, EMIHUDRAFT_220023, EMIHUDRAFT_242812.
- Phylloquinone <=> Phylloquinol. Phylloquinone + NADH + H+ <=> Phylloquinol + NAD+ (R03816, EC 1.6.5.2). Catalysed by NAD(P)H dehydrogenase (quinone): EMIHUDRAFT_437755, EMIHUDRAFT_444664.
- Tryparedoxin <=> Tryparedoxin disulfide. 2'-Deoxyribonucleoside diphosphate + Tryparedoxin disulfide + H2O <=> Ribonucleoside diphosphate + Tryparedoxin (R08363, EC 1.17.4.1). Catalysed by ribonucleoside-diphosphate reductase subunit M1: EMIHUDRAFT_449248; ribonucleoside-diphosphate reductase subunit M2: EMIHUDRAFT_200748, EMIHUDRAFT_469622.
- Protein lysine <=> Protein N6-methyl-L-lysine. Protein lysine + S-Adenosyl-L-methionine <=> Protein N6-methyl-L-lysine + S-Adenosyl-L-homocysteine (R03875, EC 2.1.1.355, 2.1.1.364). Catalysed by [histone H3]-lysine9 N-trimethyltransferase SUV39H: EMIHUDRAFT_457456; [histone H3]-lysine4 N-methyltransferase: EMIHUDRAFT_196287.
- Protein N6-methyl-L-lysine <=> Protein N6,N6-dimethyl-L-lysine. S-Adenosyl-L-methionine + Protein N6-methyl-L-lysine <=> S-Adenosyl-L-homocysteine + Protein N6,N6-dimethyl-L-lysine (R04866, EC 2.1.1.355). Catalysed by [histone H3]-lysine9 N-trimethyltransferase SUV39H: EMIHUDRAFT_457456.
- Protein N6,N6-dimethyl-L-lysine <=> Protein N6,N6,N6-trimethyl-L-lysine. S-Adenosyl-L-methionine + Protein N6,N6-dimethyl-L-lysine <=> S-Adenosyl-L-homocysteine + Protein N6,N6,N6-trimethyl-L-lysine (R04867, EC 2.1.1.355). Catalysed by [histone H3]-lysine9 N-trimethyltransferase SUV39H: EMIHUDRAFT_457456.
- 3-Hydroxyisovaleryl-CoA <=> 3-Methylcrotonyl-CoA. 3-Hydroxyisovaleryl-CoA <=> 3-Methylcrotonyl-CoA + H2O (R04137, EC 4.2.1.17). Catalysed by enoyl-CoA hydratase / long-chain 3-hydroxyacyl-CoA dehydrogenase: EMIHUDRAFT_239062, EMIHUDRAFT_436024, EMIHUDRAFT_442209.
- Globoside <=> alpha-D-Galactosyl-(1->4)-beta-D-galactosyl-(1->4)-beta-D-glucosyl-(1<->1)-ceramide. alpha-D-Galactosyl-(1->4)-beta-D-galactosyl-(1->4)-beta-D-glucosyl-(1<->1)-ceramide + N-Acetyl-D-galactosamine <=> Globoside + H2O (R04184, EC 3.2.1.52). Catalysed by hexosaminidase: EMIHUDRAFT_237396, EMIHUDRAFT_238482, EMIHUDRAFT_440875, EMIHUDRAFT_446686.
- alpha-D-Galactosyl-(1->4)-beta-D-galactosyl-(1->4)-beta-D-glucosyl-(1<->1)-ceramide <=> Lactosylceramide. alpha-D-Galactosyl-(1->4)-beta-D-galactosyl-(1->4)-beta-D-glucosyl-(1<->1)-ceramide + H2O <=> D-Galactose + Lactosylceramide (R03618, EC 3.2.1.22). Catalysed by alpha-galactosidase: EMIHUDRAFT_105406, EMIHUDRAFT_109526, EMIHUDRAFT_239510, EMIHUDRAFT_433441, EMIHUDRAFT_53809, EMIHUDRAFT_66472, EMIHUDRAFT_68712, EMIHUDRAFT_77352, EMIHUDRAFT_77441, EMIHUDRAFT_77442.
- (2S,3S)-3-Hydroxy-2-methylbutanoyl-CoA <=> 2-Methylbut-2-enoyl-CoA. (2S,3S)-3-Hydroxy-2-methylbutanoyl-CoA <=> 2-Methylbut-2-enoyl-CoA + H2O (R04204, EC 4.2.1.17). Catalysed by enoyl-CoA hydratase / long-chain 3-hydroxyacyl-CoA dehydrogenase: EMIHUDRAFT_239062, EMIHUDRAFT_436024, EMIHUDRAFT_442209.
- 2-Methylbut-2-enoyl-CoA <=> (S)-2-Methylbutanoyl-CoA. (S)-2-Methylbutanoyl-CoA + Acceptor <=> 2-Methylbut-2-enoyl-CoA + Reduced acceptor (R03172, EC 1.3.8.1, 1.3.8.5). Catalysed by butyryl-CoA dehydrogenase: EMIHUDRAFT_437926; short-chain 2-methylacyl-CoA dehydrogenase: EMIHUDRAFT_464665.
- 2-Aminoethylphosphonate <=> CMP-2-aminoethylphosphonate. CTP + 2-Aminoethylphosphonate <=> Diphosphate + CMP-2-aminoethylphosphonate (R04247, EC 2.7.7.14). Catalysed by ethanolamine-phosphate cytidylyltransferase: EMIHUDRAFT_462176.
- O-1-Alk-1-enyl-2-acyl-sn-glycero-3-phosphoethanolamine <=> 1-Alkenyl-2-acylglycerol. O-1-Alk-1-enyl-2-acyl-sn-glycero-3-phosphoethanolamine + H2O <=> 1-Alkenyl-2-acylglycerol + Ethanolamine phosphate (R07381, EC 3.1.4.3). Catalysed by phospholipase C: EMIHUDRAFT_245339, EMIHUDRAFT_99040.
- Phosphatidylinositol-3,4,5-trisphosphate <=> 1-Phosphatidyl-D-myo-inositol 4,5-bisphosphate. Phosphatidylinositol-3,4,5-trisphosphate + H2O <=> 1-Phosphatidyl-D-myo-inositol 4,5-bisphosphate + Orthophosphate (R04513, EC 3.1.3.67). Catalysed by phosphatidylinositol-3,4,5-trisphosphate 3-phosphatase and dual-specificity protein phosphatase PTEN: EMIHUDRAFT_195717, EMIHUDRAFT_437207.
- Phosphatidylinositol-3,4,5-trisphosphate <=> 1-Phosphatidyl-D-myo-inositol 4,5-bisphosphate. ATP + 1-Phosphatidyl-D-myo-inositol 4,5-bisphosphate <=> ADP + Phosphatidylinositol-3,4,5-trisphosphate (R04545, EC 2.7.1.153). Catalysed by phosphatidylinositol-4,5-bisphosphate 3-kinase catalytic subunit alpha/beta/delta: PI3K1 (EMIHUDRAFT_632222).
- D-Galactosyl-N-acetyl-D-galactosaminyl-(N-acetylneuraminyl)-D-galactosyl-D-glucosylceramide <=> N-Acetyl-D-galactosaminyl-(N-acetylneuraminyl)-D-galactosyl-D-glucosylceramide. D-Galactosyl-N-acetyl-D-galactosaminyl-(N-acetylneuraminyl)-D-galactosyl-D-glucosylceramide + H2O <=> N-Acetyl-D-galactosaminyl-(N-acetylneuraminyl)-D-galactosyl-D-glucosylceramide + D-Galactose (R04633, EC 3.2.1.23). Catalysed by beta-galactosidase: GAL1, EMIHUDRAFT_471092.
- N-Acetyl-D-galactosaminyl-(N-acetylneuraminyl)-D-galactosyl-D-glucosylceramide <=> GM3. N-Acetyl-D-galactosaminyl-(N-acetylneuraminyl)-D-galactosyl-D-glucosylceramide + H2O <=> GM3 + N-Acetyl-D-galactosamine (R04586, EC 3.2.1.52). Catalysed by hexosaminidase: EMIHUDRAFT_237396, EMIHUDRAFT_238482, EMIHUDRAFT_440875, EMIHUDRAFT_446686.
- 5-Hydroxyindoleacetaldehyde <=> 5-Hydroxyindoleacetate. 5-Hydroxyindoleacetaldehyde + NAD+ + H2O <=> 5-Hydroxyindoleacetate + H+ + NADH (R04903, EC 1.2.1.3). Catalysed by aldehyde dehydrogenase (NAD+): EMIHUDRAFT_441906, ALDH3.
- 5-Hydroxykynurenamine <=> 4,6-Dihydroxyquinoline. 5-Hydroxykynurenamine + H2O + Oxygen <=> 4,6-Dihydroxyquinoline + Ammonia + Hydrogen peroxide + H2O (R04908, EC 1.4.3.4). Catalysed by monoamine oxidase: EMIHUDRAFT_244346.
- 5-Hydroxykynurenamine <=> 5-Hydroxykynurenine. 5-Hydroxykynurenamine + CO2 <=> 5-Hydroxykynurenine (R04909, EC 4.1.1.28). Catalysed by aromatic-L-amino-acid/L-tryptophan decarboxylase: EMIHUDRAFT_463637.
- Selenohomocysteine <=> L-Selenomethionine. Selenohomocysteine + 5-Methyltetrahydropteroyltri-L-glutamate <=> L-Selenomethionine + Tetrahydropteroyltri-L-glutamate (R09365, EC 2.1.1.13). Catalysed by 5-methyltetrahydrofolate--homocysteine methyltransferase: EMIHUDRAFT_242970, EMIHUDRAFT_423073, EMIHUDRAFT_463726.
- L-Selenomethionine <=> Selenomethionyl-tRNA(Met). ATP + L-Selenomethionine + tRNA(Met) <=> AMP + Diphosphate + Selenomethionyl-tRNA(Met) (R04773, EC 6.1.1.10). Catalysed by methionyl-tRNA synthetase: EMIHUDRAFT_417170, EMIHUDRAFT_460604.
- D-Urobilinogen <=> Bilirubin beta-diglucuronide. Bilirubin beta-diglucuronide + 2 H2O + 3 Reduced acceptor <=> D-Urobilinogen + 2 D-Glucuronate + 3 Acceptor (R04979, EC 3.2.1.31). Catalysed by beta-glucuronidase: EMIHUDRAFT_468530.
- GA1 <=> GA2. GA1 + H2O <=> GA2 + D-Galactose (R05112, EC 3.2.1.23). Catalysed by beta-galactosidase: GAL1, EMIHUDRAFT_471092.
- GA2 <=> Lactosylceramide. GA2 + H2O <=> Lactosylceramide + N-Acetyl-D-galactosamine (R03492, EC 3.2.1.52). Catalysed by hexosaminidase: EMIHUDRAFT_237396, EMIHUDRAFT_238482, EMIHUDRAFT_440875, EMIHUDRAFT_446686.
- trans-3-Chloroacrylic acid <=> trans-3-Chloroallyl aldehyde. trans-3-Chloroallyl aldehyde + H2O <=> trans-3-Chloroacrylic acid + 2 H+ (R05237, EC 1.2.1.3). Catalysed by aldehyde dehydrogenase (NAD+): EMIHUDRAFT_441906, ALDH3.
- trans-3-Chloroallyl aldehyde <=> trans-3-Chloro-2-propene-1-ol. trans-3-Chloro-2-propene-1-ol + NAD+ <=> trans-3-Chloroallyl aldehyde + NADH + H+ (R05233, EC 1.1.1.1). Catalysed by S-(hydroxymethyl)glutathione dehydrogenase / alcohol dehydrogenase: EMIHUDRAFT_414461, EMIHUDRAFT_425928, EMIHUDRAFT_448149.
- cis-3-Chloroacrylic acid <=> cis-3-Chloroallyl aldehyde. cis-3-Chloroallyl aldehyde + H2O <=> cis-3-Chloroacrylic acid + 2 H+ (R05238, EC 1.2.1.3). Catalysed by aldehyde dehydrogenase (NAD+): EMIHUDRAFT_441906, ALDH3.
- cis-3-Chloroallyl aldehyde <=> cis-3-Chloro-2-propene-1-ol. cis-3-Chloro-2-propene-1-ol + NAD+ <=> cis-3-Chloroallyl aldehyde + NADH + H+ (R05234, EC 1.1.1.1). Catalysed by S-(hydroxymethyl)glutathione dehydrogenase / alcohol dehydrogenase: EMIHUDRAFT_414461, EMIHUDRAFT_425928, EMIHUDRAFT_448149.
- Chloroacetic acid <=> Chloroacetaldehyde. Chloroacetaldehyde + NAD+ + H2O <=> Chloroacetic acid + NADH + H+ (R05286, EC 1.2.1.3). Catalysed by aldehyde dehydrogenase (NAD+): EMIHUDRAFT_441906, ALDH3.
- Forssman antigen <=> Globoside. H2O + Forssman antigen <=> N-Acetyl-D-galactosamine + Globoside (R05966, EC 3.2.1.49). Catalysed by alpha-N-acetylgalactosaminidase: EMIHUDRAFT_205415, EMIHUDRAFT_460708.
- 15(S)-HPETE <=> (15S)-15-Hydroxy-5,8,11-cis-13-trans-eicosatetraenoate. 2 Glutathione + 15(S)-HPETE <=> Glutathione disulfide + (15S)-15-Hydroxy-5,8,11-cis-13-trans-eicosatetraenoate + H2O (R07035, EC 1.11.1.12). Catalysed by phospholipid-hydroperoxide glutathione peroxidase: EMIHUDRAFT_61670, EMIHUDRAFT_67177.
- 1-(1-Alkenyl)-sn-glycero-3-phosphoethanolamine <=> O-1-Alk-1-enyl-2-acyl-sn-glycero-3-phosphoethanolamine. O-1-Alk-1-enyl-2-acyl-sn-glycero-3-phosphoethanolamine + H2O <=> 1-(1-Alkenyl)-sn-glycero-3-phosphoethanolamine + Carboxylate (R07379, EC 3.1.1.4). Catalysed by TAG lipase / steryl ester hydrolase / phospholipase A2 / LPA acyltransferase: EMIHUDRAFT_247888, EMIHUDRAFT_450947, EMIHUDRAFT_459761, EMIHUDRAFT_470219.
- (R)-Lipoate <=> Lipoyl-AMP. ATP + (R)-Lipoate <=> Diphosphate + Lipoyl-AMP (R07770, EC 6.3.1.20). Catalysed by lipoate---protein ligase: EMIHUDRAFT_227823.
- 7(1)-Hydroxychlorophyll a <=> Chlorophyll b. 7(1)-Hydroxychlorophyll a + NAD+ <=> Chlorophyll b + NADH + H+ (R09069, EC 1.1.1.294). Catalysed by chlorophyll(ide) b reductase: EMIHUDRAFT_445538, EMIHUDRAFT_445986.
- Chlorophyll b <=> Chlorophyllide b. Chlorophyllide b + Phytyl diphosphate <=> Chlorophyll b + Diphosphate (R09067, EC 2.5.1.62). Catalysed by chlorophyll/bacteriochlorophyll a synthase: EMIHUDRAFT_421924, EMIHUDRAFT_430815.
- 7(1)-Hydroxychlorophyll a <=> Chlorophyll b. 7(1)-Hydroxychlorophyll a + NADP+ <=> Chlorophyll b + NADPH + H+ (R09070, EC 1.1.1.294). Catalysed by chlorophyll(ide) b reductase: EMIHUDRAFT_445538, EMIHUDRAFT_445986.
- Phosphatidylinositol-3,4,5-trisphosphate <=> 1-Phosphatidyl-1D-myo-inositol 3,4-bisphosphate. Phosphatidylinositol-3,4,5-trisphosphate + H2O <=> 1-Phosphatidyl-1D-myo-inositol 3,4-bisphosphate + Orthophosphate (R09827, EC 3.1.3.36). Catalysed by inositol polyphosphate 5-phosphatase INPP5B/F: EMIHUDRAFT_248361; inositol polyphosphate 5-phosphatase INPP5E: EMIHUDRAFT_237248; synaptojanin: EMIHUDRAFT_227496, EMIHUDRAFT_465507.
- 2,3-Epoxymenaquinone <=> Menaquinone. 2,3-Epoxymenaquinone + Dithiothreitol <=> Menaquinone + Oxidized dithiothreitol + H2O (R09992, EC 1.17.4.4). Catalysed by vitamin-K-epoxide reductase (warfarin-sensitive): EMIHUDRAFT_361809, EMIHUDRAFT_440728.
- Linamarin <=> Acetone cyanohydrin. Linamarin + H2O <=> Acetone cyanohydrin + beta-D-Glucose (R10040, EC 3.2.1.21). Catalysed by beta-glucosidase: EMIHUDRAFT_103655; beta-glucosidase: EMIHUDRAFT_104185, EMIHUDRAFT_235923, EMIHUDRAFT_239718, EMIHUDRAFT_432641, EMIHUDRAFT_452503, EMIHUDRAFT_468499, EMIHUDRAFT_95707, EMIHUDRAFT_96385.
- Very-long-chain (3R)-3-hydroxyacyl-CoA <=> Very-long-chain 3-oxoacyl-CoA. Very-long-chain (3R)-3-hydroxyacyl-CoA + NADP+ <=> Very-long-chain 3-oxoacyl-CoA + NADPH + H+ (R10826, EC 1.1.1.330). Catalysed by 17beta-estradiol 17-dehydrogenase / very-long-chain 3-oxoacyl-CoA reductase: EMIHUDRAFT_414681.
- 1-Phosphatidyl-1D-myo-inositol 3,5-bisphosphate <=> 1-Phosphatidyl-1D-myo-inositol 5-phosphate. 1-Phosphatidyl-1D-myo-inositol 3,5-bisphosphate + H2O <=> 1-Phosphatidyl-1D-myo-inositol 5-phosphate + Orthophosphate (R10928, EC 3.1.3.95). Catalysed by myotubularin-related protein 1/2: EMIHUDRAFT_41894.
- (S)-2-Aminobutanoate <=> 2-Oxobutanoate. (S)-2-Aminobutanoate + 2-Oxoglutarate <=> 2-Oxobutanoate + L-Glutamate (R10991, EC 2.6.1.42). Catalysed by branched-chain amino acid aminotransferase: EMIHUDRAFT_364663, EMIHUDRAFT_429767, EMIHUDRAFT_53381, EMIHUDRAFT_68131, EMIHUDRAFT_72297.
- (S)-2-Aminobutanoate <=> gamma-L-Glutamyl-L-2-aminobutyrate. ATP + L-Glutamate + (S)-2-Aminobutanoate <=> ADP + Orthophosphate + gamma-L-Glutamyl-L-2-aminobutyrate (R10993, EC 6.3.2.2). Catalysed by glutamate---cysteine ligase catalytic subunit: GSH3, GSH2, GSH4_1, GSH5, GSH1.
- gamma-L-Glutamyl-L-2-aminobutyrate <=> Ophthalmate. ATP + gamma-L-Glutamyl-L-2-aminobutyrate + Glycine <=> ADP + Orthophosphate + Ophthalmate (R10994, EC 6.3.2.3). Catalysed by glutathione synthase: GSHS2.
- (R)-Lipoate <=> Enzyme N6-(lipoyl)lysine. ATP + (R)-Lipoate + [Lipoyl-carrier protein]-L-lysine <=> Protein N6-(lipoyl)lysine + AMP + Diphosphate (R11143, EC 6.3.1.20). Catalysed by lipoate---protein ligase: EMIHUDRAFT_227823.
- 1-Phosphatidyl-1D-myo-inositol 3,5-bisphosphate <=> 1-Phosphatidyl-1D-myo-inositol 3-phosphate. 1-Phosphatidyl-1D-myo-inositol 3,5-bisphosphate + H2O <=> 1-Phosphatidyl-1D-myo-inositol 3-phosphate + Orthophosphate (R12124, EC 3.1.3.-). Catalysed by phosphatidylinositol 3,5-bisphosphate 5-phosphatase: EMIHUDRAFT_450701.
- Dolichol <=> Dolichyl phosphate. CTP + Dolichol <=> CDP + Dolichyl phosphate (R01018, EC 2.7.1.108). Catalysed by dolichol kinase: EMIHUDRAFT_122165, EMIHUDRAFT_97251.
- (R)-Lipoate <=> Lipoylprotein. ATP + (R)-Lipoate + Glycine cleavage system H <=> Lipoylprotein + AMP + Diphosphate (R12433, EC 6.3.1.20). Catalysed by lipoate---protein ligase: EMIHUDRAFT_227823.
- Dihydrolipoate <=> Dihydrolipoyl-AMP. ATP + Dihydrolipoate <=> Dihydrolipoyl-AMP + Diphosphate (R12434). Catalysed by lipoate---protein ligase: EMIHUDRAFT_227823.
- Daidzin <=> Daidzein. Daidzin + H2O <=> Daidzein + beta-D-Glucose (R13051, EC 3.2.1.21). Catalysed by beta-glucosidase: EMIHUDRAFT_104185, EMIHUDRAFT_235923, EMIHUDRAFT_239718, EMIHUDRAFT_432641, EMIHUDRAFT_452503, EMIHUDRAFT_468499, EMIHUDRAFT_95707, EMIHUDRAFT_96385.
- beta-D-Fructose 2,6-bisphosphate <=> D-Fructose 6-phosphate. ATP + D-Fructose 6-phosphate <=> ADP + beta-D-Fructose 2,6-bisphosphate (R13202, EC 2.7.1.105). Catalysed by 6-phosphofructo-2-kinase: EMIHUDRAFT_463915, 26PFK4 (EMIHUDRAFT_468654).
- Acyl-[acyl-carrier protein] + Malonyl-[acyl-carrier protein] <=> 3-Oxoacyl-[acyl-carrier protein] + CO2 + Acyl-carrier protein (R02768, EC 2.3.1.179). Catalysed by 3-oxoacyl-[acyl-carrier-protein] synthase II: EMIHUDRAFT_111887, EMIHUDRAFT_415523, EMIHUDRAFT_438034.

## Other genes on the map
- EMIHUDRAFT_358392: ubiquinol-cytochrome c reductase iron-sulfur subunit 1, Rieske iron-sulfur protein 1 [K00411; EC 7.1.1.8]
- EMIHUDRAFT_439725: hypothetical protein [K00411; EC 7.1.1.8]
- EMIHUDRAFT_460004: hypothetical protein [K00411; EC 7.1.1.8]
- EMIHUDRAFT_311819: cytochrome c1 [K00413]
- EMIHUDRAFT_441440: cytochrome c1 [K00413]
- EMIHUDRAFT_208577: hypothetical protein [K00416]
- EMIHUDRAFT_73196: hypothetical protein [K00416]
- EMIHUDRAFT_75509: hypothetical protein [K00416]
- EMIHUDRAFT_94940: hypothetical protein [K00416]
- EMIHUDRAFT_465730: ubiquinol-cytochrome C reductase complex 14kD subunit [K00417]
- EMIHUDRAFT_470873: ubiquinol-cytochrome C reductase complex 14kD subunit [K00417]
- OLE1 (EMIHUDRAFT_236135): fatty acid desaturase [K00507; EC 1.14.19.1]
- EMIHUDRAFT_444084: hypothetical protein [K00507; EC 1.14.19.1]
- EMIHUDRAFT_447535: hypothetical protein [K00507; EC 1.14.19.1]
- EMIHUDRAFT_460273: hypothetical protein [K00507; EC 1.14.19.1]
- EMIHUDRAFT_55852: hypothetical protein [K00507; EC 1.14.19.1]
- EMIHUDRAFT_55855: hypothetical protein [K00507; EC 1.14.19.1]
- EMIHUDRAFT_56174: hypothetical protein [K00507; EC 1.14.19.1]
- EMIHUDRAFT_426283: hypothetical protein [K01535; EC 7.1.2.1]
- EMIHUDRAFT_67081: hypothetical protein [K01535; EC 7.1.2.1]
- EMIHUDRAFT_70025: hypothetical protein [K01535; EC 7.1.2.1]
- EMIHUDRAFT_76123: hypothetical protein [K01535; EC 7.1.2.1]
- EMIHUDRAFT_76716: hypothetical protein [K01535; EC 7.1.2.1]
- ATPase (EMIHUDRAFT_461699): ATP synthase gamma subunit [K02115]
- EMIHUDRAFT_433142: ATP synthase F1 subunit alpha [K02132]
- EMIHUDRAFT_70361: ATP synthase delta chain, mitochondrial [K02134]
- EMIHUDRAFT_77818: hypothetical protein [K02134]
- EMIHUDRAFT_349242: hypothetical protein [K02135]
- EMIHUDRAFT_352634: ATP synthase gamma subunit [K02136]
- EMIHUDRAFT_442968: ATP synthase gamma subunit [K02136]
- EMIHUDRAFT_456269: ATP synthase O subunit mitochondrial precursor [K02137]
- ATPVA (EMIHUDRAFT_439538): vacuolar proton-ATPase A-subunit [K02145; EC 7.1.2.2]
- ATPVd (EMIHUDRAFT_413949): vacuolar H+-ATPase V0 sector, subunit D [K02146]
- ATPVB (EMIHUDRAFT_435128): vacuolar H+-ATPase V1 sector, subunit B [K02147]
- EMIHUDRAFT_442547: hypothetical protein [K02147]
- ATPVC (EMIHUDRAFT_558234): vacuolar H+-ATPase, sector V1,subunit C [K02148]
- ATPVD1 (EMIHUDRAFT_420005): vacuolar H+-ATPase V1 sector, subunit D [K02149]
- ATPVD2 (EMIHUDRAFT_425833): vacuolar H+-ATPase V1 sector, subunit D [K02149]
- ATPVE (EMIHUDRAFT_433060): vacuolar H+-ATPase V1 sector, subunit E [K02150]
- ATPVF (EMIHUDRAFT_352209): vacuolar H+-ATPase V1 sector, subunit F [K02151]
- ATPVG2 (EMIHUDRAFT_355949): vacuolar H+-ATPase, V1, subunit G [K02152]
- ATPVG (EMIHUDRAFT_369392): vacuolar H+-ATPase, V1, subunit G [K02152]
- EMIHUDRAFT_216523: hypothetical protein [K02153]
- EMIHUDRAFT_220717: hypothetical protein [K02153]
- ATPVa2 (EMIHUDRAFT_464767): V-type proton ATPase [K02154]
- ATPVa (EMIHUDRAFT_61253): vacuolar H+-ATPase V0 sector, subunits a [K02154]
- EMIHUDRAFT_64876: hypothetical protein [K02154]
- ATPVc/c'4 (EMIHUDRAFT_313422): vacuolar H+-ATPase V0 sector, subunits c/c [K02155]
- ATPVc/c (EMIHUDRAFT_359783): vacuolar H+-ATPase V0 sector, subunits c/c [K02155]
- ATPVC3 (EMIHUDRAFT_362061): vacuolar H+-ATPase, subunit C [K02155]
- ATPVc/c'2 (EMIHUDRAFT_362459): vacuolar H+-ATPase V0 sector, subunits c/c [K02155]
- ATPVc/c'3 (EMIHUDRAFT_364707): vacuolar H+-ATPase V0 sector, subunits c/c [K02155]
- ATPVc/c'5 (EMIHUDRAFT_366512): vacuolar H+-ATPase V0 sector, subunits c/c [K02155]
- ATPVC2 (EMIHUDRAFT_370527): vacuolar H+-ATPase, subunit C [K02155]
- ATPVC1 (EMIHUDRAFT_444698): vacuolar H+-ATPase, subunit C [K02155]
- ATPVc/c'6 (EMIHUDRAFT_457332): vacuolar H+-ATPase V0 sector, subunits c/c [K02155]
- EMIHUDRAFT_46771: cytochrome c oxidase [K02258]
- EMIHUDRAFT_205539: hypothetical protein [K02260]
- EMIHUDRAFT_251458: hypothetical protein [K02260]
- EMIHUDRAFT_60667: hypothetical protein [K02260]
- EMIHUDRAFT_421851: hypothetical protein [K02265]
- EMIHUDRAFT_449596: hypothetical protein [K02265]
- EMIHUDRAFT_211632: hypothetical protein [K02266]
- EMIHUDRAFT_252982: hypothetical protein [K02266]
- EMIHUDRAFT_432459: cytochrome c oxidase subunit VIb [K02267]
- EMIHUDRAFT_65950: hypothetical protein [K02638]
- EMIHUDRAFT_430761: hypothetical protein [K02639]
- EMIHUDRAFT_59827: hypothetical protein [K02639]
- EMIHUDRAFT_66718: hypothetical protein [K02639]
- EMIHUDRAFT_75661: hypothetical protein [K02639]
- EMIHUDRAFT_78102: hypothetical protein [K02639]
- EMIHUDRAFT_361737: hypothetical protein [K02641; EC 1.18.1.2]
- EMIHUDRAFT_42969: hypothetical protein [K02641; EC 1.18.1.2]
- EMIHUDRAFT_432385: hypothetical protein [K02641; EC 1.18.1.2]
- PSAE (EMIHUDRAFT_449561): photosystem I reaction center subunit IV [K02693]
- EMIHUDRAFT_49896: hypothetical protein [K02693]
- EMIHUDRAFT_120577: hypothetical protein [K02714]
- EMIHUDRAFT_206387: hypothetical protein [K02714]
- EMIHUDRAFT_209171: hypothetical protein [K02714]
- EMIHUDRAFT_318066: hypothetical protein [K02714]
- EMIHUDRAFT_437405: hypothetical protein [K02714]
- EMIHUDRAFT_446341: hypothetical protein [K02714]
- PSBO_2 (EMIHUDRAFT_438165): oxygen-evolving enhancer protein 1 of photosystem II [K02716]
- PSBO-1 (EMIHUDRAFT_440922): oxygen-evolving enhancer protein 1 of photosystem II [K02716]
- EMIHUDRAFT_419966: hypothetical protein [K02719]
- EMIHUDRAFT_428354: hypothetical protein [K02719]
- EMIHUDRAFT_431038: hypothetical protein [K02719]
- EMIHUDRAFT_216352: hypothetical protein [K03372; EC 2.3.1.-]
- EMIHUDRAFT_458831: hypothetical protein [K03372; EC 2.3.1.-]
- ATPVc (EMIHUDRAFT_313800): vacuolar H+-ATPase V0 sector, subunits c [K03661]
- ATPVc'2 (EMIHUDRAFT_451883): vacuolar H+-ATPase V0 sector, subunits c [K03661]
- EMIHUDRAFT_428171: hypothetical protein [K03885; EC 1.6.5.9]
- EMIHUDRAFT_449901: hypothetical protein [K03885; EC 1.6.5.9]
- EMIHUDRAFT_453801: hypothetical protein [K03885; EC 1.6.5.9]
- EMIHUDRAFT_463050: hypothetical protein [K03885; EC 1.6.5.9]
- EMIHUDRAFT_449695: NADH dehydrogenase iron-sulfur protein 4 [K03937]
- EMIHUDRAFT_459809: hypothetical protein [K03937]
- EMIHUDRAFT_450743: hypothetical protein [K03938]
- EMIHUDRAFT_455925: hypothetical protein [K03939]
- EMIHUDRAFT_469671: hypothetical protein [K03939]
- EMIHUDRAFT_430456: NDUFA5/B13 subunit of NADH:ubiquinone oxidoreductase [K03949]
- EMIHUDRAFT_469568: NDUFA5/B13 subunit of NADH:ubiquinone oxidoreductase [K03949]
- EMIHUDRAFT_435205: hypothetical protein [K03952]
- EMIHUDRAFT_438273: NADH dehydrogenase 1 alpha subcomplex [K03953]
- EMIHUDRAFT_437007: putative mitochondrial acyl carrier protein [K03955]
- EMIHUDRAFT_441229: putative mitochondrial acyl carrier protein [K03955]
- EMIHUDRAFT_122416: hypothetical protein [K03958]
- EMIHUDRAFT_309009: NADH-ubiquinone oxidoreductase B18 subunit [K03963]
- EMIHUDRAFT_443372: NADH ubiquinone oxidoreductase B22-like subunit [K03965]
- EMIHUDRAFT_215225: putative cytochrome c [K08738]
- EMIHUDRAFT_251371: putative cytochrome c [K08738]
- EMIHUDRAFT_259112: putative cytochrome c [K08738]
- EMIHUDRAFT_352051: putative cytochrome c [K08738]
- EMIHUDRAFT_352094: putative cytochrome c [K08738]
- EMIHUDRAFT_366197: hypothetical protein [K08738]
- EMIHUDRAFT_431150: hypothetical protein [K08738]
- EMIHUDRAFT_436606: putative cytochrome c [K08738]
- EMIHUDRAFT_48828: cytochrome C [K08738]
- EMIHUDRAFT_50588: putative cytochrome c [K08738]
- EMIHUDRAFT_64558: putative cytochrome c [K08738]
- EMIHUDRAFT_73281: cytochrome c isoform 2 [K08738]
- EMIHUDRAFT_437557: hypothetical protein [K08901]
- EMIHUDRAFT_451669: hypothetical protein [K08902]
- EMIHUDRAFT_48859: hypothetical protein [K08903]
- EMIHUDRAFT_59601: hypothetical protein [K08903]
- EMIHUDRAFT_417816: hypothetical protein [K08906]
- EMIHUDRAFT_49132: hypothetical protein [K08906]
- EMIHUDRAFT_49162: hypothetical protein [K08906]
- Lhcf6_1 (EMIHUDRAFT_211477): light harvesting protein [K08907]
- Lhcf58 (EMIHUDRAFT_362550): light harvesting protein [K08907]
- Lhcf2 (EMIHUDRAFT_413829): light harvesting protein [K08907]
- Lhcf29 (EMIHUDRAFT_417035): light harvesting protein [K08907]
- Lhcf7 (EMIHUDRAFT_419663): light harvesting protein [K08907]
- EMIHUDRAFT_435990: hypothetical protein [K08907]
- EMIHUDRAFT_435996: hypothetical protein [K08907]
- Lhcf4_1 (EMIHUDRAFT_438393): light harvesting protein [K08907]
- Lhcf3 (EMIHUDRAFT_439022): light harvesting protein [K08907]
- Lhcf44 (EMIHUDRAFT_442232): light harvesting protein [K08907]
- EMIHUDRAFT_442235: hypothetical protein [K08907]
- Lhcf4_2 (EMIHUDRAFT_445064): light harvesting protein [K08907]
- EMIHUDRAFT_447013: hypothetical protein [K08907]
- Lhcf69 (EMIHUDRAFT_455747): light harvesting protein [K08907]
- Lhcf1 (EMIHUDRAFT_457448): light harvesting protein [K08907]
- Lhcf28 (EMIHUDRAFT_70030): light harvesting protein [K08907]
- Lhcf16_2 (EMIHUDRAFT_372663): light harvesting protein [K08909]
- Lhcf19_1 (EMIHUDRAFT_422150): light harvesting protein [K08909]
- Lhcf16_1 (EMIHUDRAFT_435472): light harvesting protein [K08909]
- Lhcf19_2 (EMIHUDRAFT_77826): light harvesting protein [K08909]
- EMIHUDRAFT_414772: hypothetical protein [K08910]
- Lhcf5 (EMIHUDRAFT_441453): light harvesting protein [K08910]
- Lhcf71 (EMIHUDRAFT_632166): light harvesting protein [K08914]
- Lhcf45_1 (EMIHUDRAFT_203047): light harvesting protein [K08915]
- Lhcf45_2 (EMIHUDRAFT_224646): light harvesting protein [K08915]
- Lhcf48 (EMIHUDRAFT_356951): light harvesting protein [K08915]
- Lhcf8 (EMIHUDRAFT_46861): light harvesting protein [K08917]
- EMIHUDRAFT_437131: NADH-ubiquinone oxidoreductase subunit [K11352]
- EMIHUDRAFT_100956: hypothetical protein [K11353]
- EMIHUDRAFT_448690: NADH-ubiquinone oxidoreductase alpha subcomplex, 13 [K11353]
- EMIHUDRAFT_234526: hypothetical protein [K15889; EC 3.1.1.-]
- EMIHUDRAFT_463909: hypothetical protein [K15889; EC 3.1.1.-]

## Modules complete in this genome
- Lysine biosynthesis, DAP aminotransferase pathway, aspartate => lysine (M00527)
- Tocopherol/tocotorienol biosynthesis, homogentisate + phytyl/geranylgeranyl-PP => tocopherol/tocotorienol (M00112)
- Serine biosynthesis, glycerate-3P => serine (M00020)
- Cysteine biosynthesis, serine => cysteine (M00021)
- Shikimate pathway, phosphoenolpyruvate + erythrose-4P => chorismate (M00022)
- C10-C20 isoprenoid biosynthesis, bacteria (M00364)
- C10-C20 isoprenoid biosynthesis, non-plant eukaryotes (M00367)
- Guanine ribonucleotide biosynthesis, IMP => GDP,GTP (M00050)
- Pyrimidine ribonucleotide biosynthesis, UMP => UDP/UTP,CDP/CTP (M00052)
- Inositol phosphate metabolism, PI=> PIP2 => Ins(1,4,5)P3 => Ins(1,3,4,5)P4 (M00130)
- Polyamine biosynthesis, arginine => ornithine => putrescine (M00134)
- Deoxyribonucleotide biosynthesis, ADP/GDP/CDP/UDP => dATP/dGTP/dCTP/dUTP (M00053)
- beta-Oxidation, acyl-CoA synthesis (M00086)
- C1-unit interconversion, prokaryotes (M00140)
- Glycolysis, core module involving three-carbon compounds (M00002)
- Gluconeogenesis, oxaloacetate => fructose-6P (M00003)
- PRPP biosynthesis, ribose-5P => PRPP (M00005)
- Pentose phosphate pathway, non-oxidative phase, fructose-6P => ribose-5P (M00007)
- Proline biosynthesis, glutamate => proline (M00015)
- Threonine biosynthesis, aspartate => homoserine => threonine (M00018)
- Heme biosynthesis, plants and bacteria, glutamate => heme (M00121)
- C5 isoprenoid biosynthesis, mevalonate pathway (M00095)
- C5 isoprenoid biosynthesis, non-mevalonate pathway (M00096)
- Acylglycerol degradation (M00098)
- Sphingosine degradation (M00100)
- UDP-Glc biosynthesis, Glc => UDP-Glc (M00549)
- N-glycan precursor trimming (M00073)
- Fatty acid biosynthesis, elongation (M00083)
- CAM (Crassulacean acid metabolism), dark (M00168)
- Pyruvate oxidation, pyruvate => acetyl-CoA (M00307)
- beta-Oxidation (M00087)
- Triacylglycerol biosynthesis (M00089)
- Lipoic acid biosynthesis, plants and bacteria, octanoyl-ACP => dihydrolipoyl-E2/H (M00881)
- Lipoic acid biosynthesis, eukaryotes, octanoyl-ACP => dihydrolipoyl-H (M00882)
- Pyrimidine deoxyribonucleotide biosynthesis, UDP => dTTP (M00938)
- Proline metabolism (M00972)
- Plastoquinone biosynthesis, homogentisate + solanesyl-PP => plastoquinol (M00933)
- Pyridoxal phosphate biosynthesis, R5P + glyceraldehyde-3P + glutamine => pyridoxal-P (M00916)
- GDP-L-Fuc biosynthesis, GDP-Man => GDP-L-Fuc (M01016)
- UDP-GlcA/GalA biosynthesis, UDP-Glc => UDP-GlcA => UDP-GalA (M00999)
- UDP-GlcA biosynthesis, myo-inositol => GlcA => UDP-GlcA (M00994)
- UDP-Galf biosynthesis, UDP-Glc => UDP-Galf (M01004)
- GDP-Man biosynthesis, Man => GDP-Man (M01015)
- Assimilatory sulfate reduction, plants, sulfate => H2S (M00987)
- GDP-Man biosynthesis, Fru-6P => GDP-Man (M01000)

## Related pathways
- Glycolysis / Gluconeogenesis; Citrate cycle (TCA cycle); Pentose phosphate pathway; Pentose and glucuronate interconversions; Fructose and mannose metabolism; Galactose metabolism; Ascorbate and aldarate metabolism; Fatty acid biosynthesis; Fatty acid elongation; Fatty acid degradation; Steroid biosynthesis; Ubiquinone and other terpenoid-quinone biosynthesis; Oxidative phosphorylation; Arginine biosynthesis; Purine metabolism; Caffeine metabolism; Pyrimidine metabolism; Alanine, aspartate and glutamate metabolism; Glycine, serine and threonine metabolism; Monobactam biosynthesis; Cysteine and methionine metabolism; Valine, leucine and isoleucine degradation; Valine, leucine and isoleucine biosynthesis; Lysine biosynthesis; Lysine degradation; Arginine and proline metabolism; Carbapenem biosynthesis; Histidine metabolism; Tyrosine metabolism; Phenylalanine metabolism; Tryptophan metabolism; Phenylalanine, tyrosine and tryptophan biosynthesis; beta-Alanine metabolism; Taurine and hypotaurine metabolism; Phosphonate and phosphinate metabolism; Selenocompound metabolism; Cyanoamino acid metabolism; D-Amino acid metabolism; Glutathione metabolism; Starch and sucrose metabolism; N-Glycan biosynthesis; Other glycan degradation; Various types of N-glycan biosynthesis; Other types of O-glycan biosynthesis; Amino sugar and nucleotide sugar metabolism; Neomycin, kanamycin and gentamicin biosynthesis; Glycosaminoglycan degradation; Biosynthesis of various nucleotide sugars; Exopolysaccharide biosynthesis; Glycerolipid metabolism; Inositol phosphate metabolism; Glycerophospholipid metabolism; Ether lipid metabolism; Sulfoquinovose metabolism; Arachidonic acid metabolism; alpha-Linolenic acid metabolism; Sphingolipid metabolism; Glycosphingolipid biosynthesis - globo and isoglobo series; Glycosphingolipid biosynthesis - ganglio series; Pyruvate metabolism; Glyoxylate and dicarboxylate metabolism; Propanoate metabolism; Butanoate metabolism; One carbon pool by folate; Carbon fixation by Calvin cycle; Thiamine metabolism; Riboflavin metabolism; Vitamin B6 metabolism; Nicotinate and nicotinamide metabolism; Pantothenate and CoA biosynthesis; Biotin metabolism; Lipoic acid metabolism; Folate biosynthesis; Porphyrin metabolism; Terpenoid backbone biosynthesis; Nitrogen metabolism; Sulfur metabolism; Biosynthesis of various plant secondary metabolites; Biosynthesis of unsaturated fatty acids
